One subsystem of Path2Models BMID000000142667, a genome-scale metabolic model of Belliella baltica (strain DSM 15883 / CIP 108006 / LMG 21964 / BA134): 30 reactions and 23 genes.
The model assigns no subsystems; reactions are grouped by the KEGG pathway of their KEGG reaction, so a group may be only a fragment of its pathway. Arrows are two-way because the pipeline did not curate directions.

- H2O + D-glyceraldehyde 3-phosphate + L-tryptophan zwitterion <-> L-serine + (1S,2R)-1-C-(indol-3-yl)glycerol 3-phosphate(2-) in the intracellular. L-serine hydro-lyase [adding 1-C-(indol-3-yl)glycerol 3-phosphate; L-tryptophan and glyceraldehyde-3-phosphate-forming] (EC 4.2.1.20), encoded by Belba_3405 or Belba_3406.
- indole + D-glyceraldehyde 3-phosphate <-> (1S,2R)-1-C-(indol-3-yl)glycerol 3-phosphate(2-) in the intracellular. (1S,2R)-1-C-(indol-3-yl)glycerol 3-phosphate D-glyceraldehyde-3-phosphate-lyase (EC 4.1.2.8, 4.2.1.20), encoded by Belba_3405.
- H(+) + 1-(2-carboxylatophenylamino)-1-deoxy-D-ribulose 5-phosphate(3-) <-> CO(2) + H2O + (1S,2R)-1-C-(indol-3-yl)glycerol 3-phosphate(2-) in the intracellular. 1-(2-Carboxyphenylamino)-1-deoxy-D-ribulose-5-phosphate carboxy-lyase(cyclizing) (EC 4.1.1.48), encoded by Belba_3408.
- H(+) + prephenate <-> CO(2) + H2O + keto-phenylpyruvate in the intracellular. prephenate hydro-lyase (decarboxylating; phenylpyruvate-forming) (EC 1.3.1.12, 4.2.1.51, 4.2.1.91), encoded by Belba_2279.
- H(+) + L-arogenate(1-) <-> CO(2) + H2O + L-phenylalanine in the intracellular. L-arogenate hydro-lyase (decarboxylating; L-phenylalanine-forming) (EC 4.2.1.51, 4.2.1.91), encoded by Belba_2279.
- prephenate + NAD(+) <-> NADH(2-) + CO(2) + 3-(4-hydroxyphenyl)pyruvate in the intracellular. Prephenate:NAD+ oxidoreductase(decarboxylating) (EC 1.3.1.12, 1.3.1.43, 1.3.1.52), encoded by Belba_2281.
- 2-oxoglutarate + L-tyrosine zwitterion <-> 3-(4-hydroxyphenyl)pyruvate + L-glutamate in the intracellular. L-tyrosine:2-oxoglutarate aminotransferase (EC 2.6.1.1, 2.6.1.5, 2.6.1.57, 2.6.1.9), encoded by Belba_3871 or Belba_2222.
- CO(2) + 3-(4-hydroxyphenyl)pyruvate + NADPH <-> NADP(+) + prephenate in the intracellular. Prephenate:NADP+ oxidoreductase(decarboxylating) (EC 1.3.1.13, 1.3.1.43), encoded by Belba_2281.
- H(+) + NADPH + 3-Dehydroshikimate <-> NADP(+) + shikimate in the intracellular. Shikimate:NADP+ 3-oxidoreductase (EC 1.1.1.25, 1.1.1.282), encoded by Belba_0913.
- H(+) + 3-phosphoshikimate + ADP <-> ATP + shikimate in the intracellular. ATP:shikimate 3-phosphotransferase (EC 2.7.1.71), encoded by Belba_0157.
- 3-Dehydroshikimate + pyrroloquinoline quinol(3-) <-> pyrroloquinoline quinone + shikimate in the intracellular. Shikimate:pyrroloquinoline-quinone 3-oxidoreductase (EC 1.1.5.8, 1.1.99.25), encoded by Belba_0913.
- H(+) + NADH(2-) + 3-Dehydroshikimate <-> shikimate + NAD(+) in the intracellular. shikimate:NAD+ 3-oxidoreductase (EC 1.1.1.-, 1.1.1.25, 1.1.1.282), encoded by Belba_0913.
- H2O + NAD(+) + L-phenylalanine <-> H(+) + NADH(2-) + NH4(+) + keto-phenylpyruvate in the intracellular. L-phenylalanine:NAD+ oxidoreductase (deaminating) (EC 1.4.1.20, 1.4.1.9), encoded by Belba_2222 or Belba_3871.
- H(+) + anthranilate + H2O + pyruvate <-> NH4(+) + chorismate(2-) in the intracellular. chorismate pyruvate-lyase (amino-accepting; anthranilate-forming) (EC 4.1.3.27), encoded by Belba_1473 or Belba_3410 or Belba_3411.
- chorismate(2-) + phosphate <-> 5-O-(1-carboxylatovinyl)-3-phosphonatoshikimate in the intracellular. 5-O-(1-Carboxyvinyl)-3-phosphoshikimate phosphate-lyase (chorismate-forming) (EC 4.2.3.5), encoded by Belba_1197.
- 3-phosphoshikimate + phosphoenolpyruvate <-> 5-O-(1-carboxylatovinyl)-3-phosphonatoshikimate + phosphate in the intracellular. Phosphoenolpyruvate:3-phosphoshikimate 5-O-(1-carboxyvinyl)-transferase (EC 2.5.1.19), encoded by Belba_2278.
- H(+) + anthranilate + pyruvate + L-glutamate <-> chorismate(2-) + L-glutamine zwitterion in the intracellular. Chorismate pyruvate-lyase (amino-accepting) (EC 4.1.3.27), encoded by Belba_1473 or Belba_3410 or Belba_3411.
- chorismate(2-) <-> prephenate in the intracellular. Chorismate pyruvatemutase (EC 5.4.99.5), encoded by Belba_2275 or Belba_2276.
- H2O + dioxygen + L-phenylalanine <-> NH4(+) + keto-phenylpyruvate + hydrogen peroxide in the intracellular. L-Phenylalanine:oxygen oxidoreductase (deaminating) (EC 1.4.3.2), encoded by Belba_2222 or Belba_3871.
- H(+) + H2O + dioxygen + L-tyrosine zwitterion <-> H(+) + NH4(+) + 3-(4-hydroxyphenyl)pyruvate + hydrogen peroxide in the intracellular. L-Tyrosine:oxygen oxidoreductase (deaminating) (EC 1.4.3.2), encoded by Belba_2222 or Belba_3871.
- pyruvate + L-tyrosine zwitterion <-> 3-(4-hydroxyphenyl)pyruvate + L-alanine zwitterion in the intracellular. L-tyrosine:pyruvate aminotransferase (EC 2.6.1.58), encoded by Belba_2222 or Belba_3871.
- pyruvate + L-phenylalanine <-> keto-phenylpyruvate + L-alanine zwitterion in the intracellular. L-phenylalanine:pyruvate aminotransferase (EC 2.6.1.58), encoded by Belba_2222 or Belba_3871.
- 2-oxoglutarate + L-phenylalanine <-> keto-phenylpyruvate + L-glutamate in the intracellular. L-Phenylalanine:2-oxoglutarate aminotransferase (EC 2.6.1.1, 2.6.1.24, 2.6.1.42, 2.6.1.5, 2.6.1.57, 2.6.1.58, 2.6.1.60, 2.6.1.7, 2.6.1.9), encoded by Belba_2222 or Belba_3871.
- 5,6,7,8-tetrahydrobiopterin + dioxygen + L-phenylalanine <-> H2O + D-erythro-7,8-dihydrobiopterin + L-tyrosine zwitterion in the intracellular. L-Phenylalanine,tetrahydrobiopterin:oxygen oxidoreductase (4-hydroxylating) (EC 1.14.16.1), encoded by Belba_3403.
- H2O + L-tryptophan zwitterion <-> indole + L-serine in the intracellular. L-serine hydro-lyase (adding indole; L-tryptophan-forming) (EC 4.2.1.122, 4.2.1.20), encoded by Belba_3406 or Belba_3405.
- H2O + D-erythrose 4-phosphate(2-) + phosphoenolpyruvate <-> 7-phospho-2-dehydro-3-deoxy-D-arabino-heptonate + phosphate in the intracellular. Phosphoenolpyruvate:D-erythrose-4-phosphate C-(1-carboxyvinyl)transferase (phosphate hydrolysing, 2-carboxy-2-oxoethyl-forming) (EC 2.5.1.54, 4.1.2.15), encoded by Belba_3404.
- (-)-3-dehydroquinate + phosphate <-> 7-phospho-2-dehydro-3-deoxy-D-arabino-heptonate in the intracellular. 2-Dehydro-3-deoxy-D-arabino-heptonate 7-phosphate phosphate-lyase (cyclyzing) (EC 4.2.3.4, 4.6.1.3), encoded by Belba_2277.
- anthranilate + 5-phosphoribosyl diphosphate <-> diphosphate(3-) + N-(5-phosphonato-beta-D-ribosyl)anthranilate in the intracellular. N-(5-Phospho-D-ribosyl)anthranilate:pyrophosphate phosphoribosyl-transferase (EC 2.4.2.18), encoded by Belba_3409.
- N-(5-phosphonato-beta-D-ribosyl)anthranilate <-> 1-(2-carboxylatophenylamino)-1-deoxy-D-ribulose 5-phosphate(3-) in the intracellular. N-(5-Phospho-beta-D-ribosyl)anthranilate ketol-isomerase (EC 5.3.1.24), encoded by Belba_2651 or Belba_3407.
- H2O + 3-Dehydroshikimate <-> (-)-3-dehydroquinate in the intracellular. 3-Dehydroquinate hydro-lyase (EC 4.2.1.10), encoded by Belba_0511.

Subsystem: Phenylalanine, tyrosine and tryptophan biosynthesis